Phenylobacterium-zucineum (paromita98/RECONSTRUCTION-OF-GENOME-SCALE-METABOLIC-MODEL): assimilatory sulfate reduction III
Organism: Phenylobacterium zucineum
5 reactions and 2 genes.

1. ATP:sulfate adenylyltransferase (rxn00379_c0), EC 2.7.7.4
   ATP + Sulfate <=> PPi + APS  (cytosol)
   Genes: NC_011144_1_2565279_2566178 and NC_011144_1_2566181_2568061
   KEGG R00529; MetaNetX MNXR104240

2. AMP,sulfite:thioredoxin-disulfide oxidoreductase(adenosine-5'-phosphosulfate-forming) (rxn05256_c0), EC 1.8.4.10
   APS + trdrd => H+ + AMP + Sulfite + trdox  (cytosol)
   KEGG R07176; MetaNetX MNXR95901

3. hydrogen-sulfide:NADP+ oxidoreductase (rxn00623_c0), EC 1.8.1.2
   3 H+ + 3 NADPH + Sulfite => 3 H2O + 3 NADP + H2S  (cytosol)
   KEGG R00858; MetaNetX MNXR104650

4. Hydrogen selenide:NADP+ oxidoreductase (rxn02570_c0), EC 1.8.1.2
   3 H2O + 4 NADP + Selenide <=> 2 H+ + 4 NADPH + Selenite  (cytosol)

5. ATP:selenate adenylyltransferase (rxn03373_c0), EC 2.7.7.4
   ATP + Selenate => H+ + PPi + Adenylylselenate  (cytosol)
   Genes: NC_011144_1_2565279_2566178 and NC_011144_1_2566181_2568061
   KEGG R04929; MetaNetX MNXR109227